Glycine, serine, alanine, and threonine metabolism in Lactobacillus gasseri 224 1
Subsystem of AGORA2 Lactobacillus gasseri 224 1, a genome-scale metabolic model of Lactobacillus gasseri 224 1, version 2.01. It holds 7 reactions and 8 genes.
Reactions are grouped by the subsystem they have in other AGORA2 strains.

1. aspartate kinase, irreversible (ASPKi)
   L-aspartate + ATP => 4-Phospho-L-aspartate + ADP  (cytoplasm)
   Genes: 679196.3.1157.peg

2. aspartate-semialdehyde dehydrogenase (ASAD), EC 1.2.1.11
   L-Aspartate 4-semialdehyde + NADP+ + phosphate <=> 4-Phospho-L-aspartate + H+ + NADPH  (cytoplasm)
   Genes: 679196.3.1158_2.peg

3. Glycine Hydroxymethyltransferase, Reversible (GHMT2r), EC 2.1.2.1
   L-serine + 5,6,7,8-Tetrahydrofolate <=> Glycine + H2O + 5,10-Methylenetetrahydrofolate  (cytoplasm)
   Genes: 679196.3.1911.peg

4. homoserine dehydrogenase (NADH) (HSDx), EC 1.1.1.3
   L-homoserine + NAD+ <=> L-Aspartate 4-semialdehyde + H+ + NADH  (cytoplasm)
   Genes: 679196.3.1161.peg or 679196.3.1162.peg

5. homoserine dehydrogenase (NADPH) (HSDy), EC 1.1.1.3
   L-homoserine + NADP+ <=> L-Aspartate 4-semialdehyde + H+ + NADPH  (cytoplasm)
   Genes: 679196.3.1161.peg or 679196.3.1162.peg

6. homoserine kinase (HSK), EC 2.7.1.39
   ATP + L-homoserine => ADP + H+ + O-phosphonato-L-homoserine(2-)  (cytoplasm)
   Genes: 679196.3.1163_6.peg

7. Threonine Synthase (THRS), EC 4.2.3.1
   H2O + O-phosphonato-L-homoserine(2-) => phosphate + L-threonine  (cytoplasm)
   Genes: 679196.3.1159.peg or 679196.3.1160.peg

Genes: 679196.3.1158_2.peg, 679196.3.1157.peg, 679196.3.1911.peg, 679196.3.1161.peg, 679196.3.1162.peg, 679196.3.1163_6.peg, 679196.3.1159.peg, 679196.3.1160.peg